A KEGG organism pathway
Organism: Mycobacterium tuberculosis variant bovis BCG Pasteur 1173P2 (Prokaryotes > Bacteria > Actinomycetota > Mycobacterium)
The steps and any description are KEGG's general ones. This genome's genes are matched to them by orthology.

[Reactions]
  3-Chloro-2-methyldienelactone => 3-Chloro-2-methylmaleylacetate. 3-Chloro-2-methyldienelactone + H2O <=> 3-Chloro-2-methylmaleylacetate (R09220, EC 3.1.1.45). Catalysed by carboxymethylenebutenolidase: BCG_2073.
  2-Chloro-5-methyl-cis-dienelactone => 2-Chloro-5-methylmaleylacetate. 2-Chloro-5-methyl-cis-dienelactone + H2O <=> 2-Chloro-5-methylmaleylacetate (R09222, EC 3.1.1.45). Catalysed by carboxymethylenebutenolidase: BCG_2073.

The pathway described above: Toluene degradation - Mycobacterium tuberculosis variant bovis BCG Pasteur 1173P2
KEGG pathway mbb00623
Class: Metabolism > Xenobiotics biodegradation and metabolism
